Pyrimidine catabolism in Escherichia coli DEC13D
Subsystem of AGORA2 Escherichia coli DEC13D, a genome-scale metabolic model of Escherichia coli DEC13D, version 2.01. It holds 14 reactions and 16 genes.

reaction | equation | compartment | EC | gene rule | PMID
2DOHMC5DPT: ATP:2-deoxy-5-hydroxymethylcytidine-5-diphosphate phosphotransferase | 2-Deoxy-5-hydroxymethylcytidine-5-diphosphate + ATP <-> 2-Deoxy-5-hydroxymethylcytidine-5-triphosphate + ADP | cytosol | - | WP_000963837.1 | -
DCTPAH: dCTP aminohydrolase (dUMP-forming) | dCTP + 2 Water -> dUMP + Ammonium + Diphosphate | cytosol | - | WP_000553555.1 or BE23_RS11905 | -
NTD1: 5-Nucleotidase (dUMP) | dUMP + Water -> Deoxyuridine + hydrogenphosphate | cytosol | 3.1.3.5, 3.1.3.89 | BE23_RS20630 or BE23_RS08895 | -
DHPM1: Dihydropyrimidinase (5, 6-Dihydrouracil) | 5,6-dihydrouracil + Water -> N-carbamoyl-beta-alaninate + proton | cytosol | 3.5.2.2 | BE23_RS01355 | -
DHPM2: Dihydropyrimidinase (Dihydrothymine) | 5,6-dihydrothymine + Water -> 3-Ureidoisobutyrate + proton | cytosol | 3.5.2.2 | BE23_RS01355 | -
DUTPDP: DUTP Diphosphatase | dUTP + Water -> dUMP + proton + Diphosphate | cytosol | 3.6.1.-, 3.6.1.23, 3.6.1.9 | (WP_000976070.1 or BE23_RS04480) or (WP_000892317.1 or WP_001437816.1 or BE23_RS07235) | -
NTD2: 5-Nucleotidase (UMP) | Water + UMP -> hydrogenphosphate + Uridine | cytosol | 3.1.3.5 | BE23_RS20630 | -
PYNP2r: Pyrimidine-Nucleoside Phosphorylase (Uracil) | hydrogenphosphate + Uridine <-> alpha-D-Ribose 1-phosphate + uracil | cytosol | 2.4.2.2, 2.4.2.3 | BE23_RS03500 or WP_000045177.1 | -
NTD3: 5-Nucleotidase (dCMP) | dCMP + Water -> Deoxycytidine + hydrogenphosphate | cytosol | 3.1.3.5, 3.1.3.89 | BE23_RS20630 | -
DCYTD: Deoxycytidine Deaminase | Deoxycytidine + Water + proton -> Deoxyuridine + Ammonium | cytosol | 3.5.4.5 | (WP_000553555.1 or BE23_RS11905) or BE23_RS20415 | -
NTD4: 5-Nucleotidase (CMP) | CMP + Water -> Cytidine + hydrogenphosphate | cytosol | 3.1.3.5, 3.1.3.91 | BE23_RS20630 | -
CYTD: Cytidine Deaminase | Cytidine + Water + proton -> Ammonium + Uridine | cytosol | 3.5.4.5 | (WP_000553555.1 or BE23_RS11905) or BE23_RS20415 | -
NTD5: 5-Nucleotidase (dTMP) | dTMP + Water -> hydrogenphosphate + Thymidine | cytosol | 3.1.3.35, 3.1.3.5, 3.1.3.89 | BE23_RS20630 | -
TMDPP: Thymidine Phosphorylase | hydrogenphosphate + Thymidine <-> 2-Deoxy-D-ribose 1-phosphate + Thymine | cytosol | 2.4.2.2, 2.4.2.4 | WP_000477808.1 or BE23_RS23015 | -

Genes: WP_000963837.1, WP_000553555.1, BE23_RS11905, BE23_RS20415, BE23_RS01355, WP_000976070.1, BE23_RS04480, WP_000892317.1, WP_001437816.1, BE23_RS07235, BE23_RS20630, BE23_RS08895, BE23_RS03500, WP_000045177.1, WP_000477808.1, BE23_RS23015